521097.5 (emmamglass/PATHGENN): Purine metabolism
Organism: Capnocytophaga ochracea DSM 7271
66 reactions and 58 genes.
The model file names no subsystems; reactions are grouped by the subsystem or pathway that their identifiers have in BiGG, VMH, KEGG or MetaCyc, so a group may be only a fragment of its pathway.
Identifiers like coc:Coch_0285 are KEGG genes, often of other species, which seem to stand in for this genome's matching genes.

1. 2'-Deoxyinosine-5'-triphosphate pyrophosphohydrolase, EC 3.6.1.-, 3.6.1.19
   dITP + H2O -> dIMP + PPi + 2 H+  (cytosol)
   Genes: coc:Coch_0285 or coc:Coch_0174

2. XTP pyrophosphohydrolase, EC 3.6.1.-, 3.6.1.19, 3.6.1.66
   XTP + H2O -> XMP + PPi + 2 H+  (cytosol)
   Genes: coc:Coch_0285 or coc:Coch_0174

3. IMP dehydrogenase, EC 1.1.1.205
   H2O + NAD + IMP <-> NADH + H+ + XMP  (cytosol)
   Genes: coc:Coch_0015 or acf:AciM339_0729

4. Xanthosine 5'-Phosphate Phosphohydrolase, EC 3.1.3.5
   H2O + XMP -> Xanthosine + Phosphate  (cytosol)
   Genes: coc:Coch_1351 or rai:RA0C_0648 or coc:Coch_1793 or mdv:C5Q96_06450 or ibu:IB211_02953c

5. Gmp Synthetase, EC 6.3.4.1, 6.3.5.2
   ATP + NH3 + XMP -> PPi + AMP + 3 H+ + GMP  (cytosol)
   Genes: coc:Coch_1861

6. 5'-AMP nucleotidase, EC 3.1.3.5
   H2O + GMP <-> Guanosine + Phosphate  (cytosol)
   Genes: coc:Coch_1351 or rai:RA0C_0648 or coc:Coch_1793 or mdv:C5Q96_06450 or ibu:IB211_02953c

7. Guanylate Kinase, EC 2.7.4.8
   ATP + H+ + GMP <-> ADP + GDP  (cytosol)
   Genes: coc:Coch_2168

8. GMP synthase, EC 6.3.5.2
   H2O + ATP + L-Glutamine + XMP -> PPi + AMP + L-Glutamate + 3 H+ + GMP  (cytosol)
   Genes: coc:Coch_1861

9. GTP diphosphohydrolase (diphosphate-forming), EC 3.6.1.19, 3.6.1.8
   H2O + GTP -> GMP + PPi + 2 H+  (cytosol)
   Genes: coc:Coch_0285 or coc:Coch_0174

10. Inosine 5'-triphosphate pyrophosphohydrolase, EC 3.6.1.-, 3.6.1.19, 3.6.1.8
   ITP + H2O -> IMP + PPi + 2 H+  (cytosol)
   Genes: coc:Coch_0285 or coc:Coch_0174

11. ADENYLOSUCCINATE-SYNTHASE-RXN, EC 6.3.4.4
   L-Aspartate + GTP + IMP -> GDP + Adenylosuccinate + Phosphate + 2 H+  (cytosol)
   Genes: coc:Coch_0248

12. 6-N-(1,2-dicarboxyethyl)AMP AMP-lyase, EC 4.3.2.2
   Adenylosuccinate <-> AMP + Fumarate  (cytosol)
   Genes: coc:Coch_1238

13. 6-N-(1,2-Dicarboxyethyl)Amp Amp-Lyase, EC 4.3.2.2
   SAICAR <-> Fumarate + AICAR  (cytosol)
   Genes: coc:Coch_1238

14. 10-Formyltetrahydrofolate:5'-phosphoribosyl-5-amino-4-, EC 2.1.2.3
   10-Formyltetrahydrofolate + AICAR <-> FAICAR + Tetrahydrofolate  (cytosol)
   Genes: coc:Coch_1554

15. Phosphoribosylglycinamide Formyltransferase, EC 2.1.2.2
   10-Formyltetrahydrofolate + GAR <-> H+ + Tetrahydrofolate + N-Formyl-GAR  (cytosol)
   Genes: coc:Coch_0719

16. Phosphoribosylformylglycinamidine Synthase, EC 6.3.5.3
   N-Formyl-GAR + H2O + ATP + L-Glutamine -> 5'-Phosphoribosylformylglycinamidine + ADP + Phosphate + L-Glutamate + H+  (cytosol)
   Genes: coc:Coch_1280

17. Phosphoribosylformylglycinamidine Cyclo-Ligase, EC 6.3.3.1
   ATP + 5'-Phosphoribosylformylglycinamidine <-> ADP + Phosphate + H+ + AIR  (cytosol)
   Genes: coc:Coch_1583

18. 5-Amino-1-(5-Phospho-D-Ribosyl)Imidazole:Carbon-Dioxide Ligase (Adp-Forming), EC 6.3.4.18
   H2CO3 + AIR + ATP -> 5-phosphoribosyl-5-carboxyaminoimidazole + ADP + Phosphate + 2 H+  (cytosol)
   Genes: coc:Coch_0516

19. IMP 1,2-hydrolase (decyclizing), EC 2.1.2.3, 3.5.4.10
   FAICAR -> H2O + IMP  (cytosol)
   Genes: coc:Coch_1554

20. 5'-AMP nucleotidase, EC 3.1.3.5, 3.1.3.99
   H2O + IMP <-> Inosine + Phosphate  (cytosol)
   Genes: coc:Coch_1351 or rai:RA0C_0648 or coc:Coch_1793 or mdv:C5Q96_06450 or ibu:IB211_02953c

21. Hypoxanthine Phosphoribosyltransferase, EC 2.4.2.8
   PPi + H+ + IMP -> PRPP + HYXN  (cytosol)

22. ADENPRIBOSYLTRAN-RXN, EC 2.4.2.7, 2.4.2.8
   PRPP + Adenine -> PPi + AMP + H+  (cytosol)
   Genes: coc:Coch_1719

23. Diphosphate 5-Phospho-Alpha-D-Ribosyltransferase, EC 2.4.2.22, 2.4.2.7, 2.4.2.8
   PRPP + Guanine -> PPi + H+ + GMP  (cytosol)
   Genes: coc:Coch_1719

24. 1-(5'-Phosphoribosyl)-5-Amino-4-Imidazolecarboxamide:Pyrophosphate Phosphoribosyltransferase, EC 2.4.2.7
   5-Amino-4-imidazolecarboxyamide + PRPP -> AICAR + PPi + H+  (cytosol)
   Genes: coc:Coch_1719

25. Glutamine Ribosylpyrophosphate 5-Phosphate Amidotransferase, EC 2.4.2.14
   H2O + L-Glutamine + PRPP -> PPi + L-Glutamate + H+ + 5-Phosphoribosylamine  (cytosol)
   Genes: coc:Coch_0623

26. Phosphoribosylglycinamide Synthetase, EC 6.3.4.13
   5-Phosphoribosylamine + ATP + Glycine -> GAR + ADP + Phosphate + H+  (cytosol)
   Genes: coc:Coch_0919

27. Adenine aminohydrolase, EC 3.5.4.2
   H2O + H+ + Adenine <-> HYXN + NH3  (cytosol)
   Genes: acin:CBP34_04590

28. Inosine:Phosphate Alpha-D-Ribosyltransferase, EC 2.4.2.1, 2.4.2.15
   HYXN + Ribose 1-phosphate -> Phosphate + Inosine  (cytosol)
   Genes: coc:Coch_1936

29. Deoxyinosine:orthophosphate ribosyltransferase, EC 2.4.2.1, 2.4.2.4
   HYXN + deoxyribose-1-phosphate -> Deoxyinosine + Phosphate  (cytosol)
   Genes: coc:Coch_1936

30. Adenylate Cyclase, Nucleus, EC 4.6.1.1
   ATP -> cAMP + PPi + H+  (cytosol)
   Genes: lfs:HFV01_24045 or coc:Coch_1434 or cyc:PCC7424_5004 or cmr:Cycma_3864

31. Adenosine 3',5'-Phosphate 5'-Nucleotidohydrolase, Nucleus, EC 3.1.4.17, 3.1.4.53
   H2O + cAMP -> AMP + H+  (cytosol)
   Genes: ccoh:SAMEA4530647_0482 or ncl:C5F47_07330

32. Guanylate Cyclase, Nucleus, EC 4.6.1.1, 4.6.1.2
   GTP -> cGMP + PPi + H+  (cytosol)
   Genes: lfs:HFV01_24045 or coc:Coch_1434 or cyc:PCC7424_5004 or cmr:Cycma_3864

33. GTP:pyruvate 2-O-phosphotransferase, EC 2.7.1.40
   GDP + Phosphoenolpyruvate + H+ <-> Pyruvate + GTP  (cytosol)
   Genes: coc:Coch_1063

34. dATP:pyruvate O2-phosphotransferase, EC 2.7.1.40
   dGDP + Phosphoenolpyruvate + H+ <-> Pyruvate + dGTP  (cytosol)
   Genes: coc:Coch_1063

35. dATP:pyruvate 2-O-phosphotransferase, EC 2.7.1.40
   dADP + Phosphoenolpyruvate + H+ <-> dATP + Pyruvate  (cytosol)
   Genes: coc:Coch_1063

36. 2'-Deoxyguanosine 5'-triphosphate diphosphohydrolase, EC 3.6.1.-, 3.6.1.19
   dGTP + H2O -> dGMP + PPi + 2 H+  (cytosol)
   Genes: coc:Coch_0285 or coc:Coch_0174

37. ATP:deoxyguanosine 5'-phosphotransferase, EC 2.7.1.113
   Deoxyguanosine + ATP <-> ADP + H+ + dGMP  (cytosol)
   Genes: coc:Coch_1530

38. 2'-Deoxyguanosine 5'-monophosphate phosphohydrolase, EC 3.1.3.5
   H2O + dGMP -> Phosphate + Deoxyguanosine  (cytosol)
   Genes: coc:Coch_1351 or rai:RA0C_0648 or coc:Coch_1793 or mdv:C5Q96_06450 or ibu:IB211_02953c

39. dGTP triphosphohydrolase, EC 3.1.5.1
   H2O + dGTP <-> Triphosphate + Deoxyguanosine + H+  (cytosol)
   Genes: coc:Coch_1497

40. Dgmp Phosphotransferase, EC 2.7.4.12, 2.7.4.8
   ATP + H+ + dGMP <-> ADP + dGDP  (cytosol)
   Genes: coc:Coch_2168

41. 2'-Deoxyguanosine 5'-diphosphate:oxidized-thioredoxin, EC 1.17.4.1
   GDP + trdrd <-> H2O + dGDP + trdox  (cytosol)
   Genes: coc:Coch_1963 or coc:Coch_1205

42. 2'-Deoxyadenosine 5'-diphosphate:oxidized-thioredoxin, EC 1.17.4.1
   ADP + trdrd <-> H2O + dADP + trdox  (cytosol)
   Genes: coc:Coch_1963 or coc:Coch_1205

43. Atp:Damp Phosphotransferase, EC 2.7.4.11, 2.7.4.3
   ATP + H+ + dAMP <-> ADP + dADP  (cytosol)
   Genes: coc:Coch_0490

44. Sulfate Adenylyltransferase, EC 2.7.7.4
   PPi + APS -> ATP + Sulfate  (cytosol)
   Genes: rpa:RPA0753 or brc:BCCGELA001_32535 or bcee:V568_102001 or fer:FNB15_04195 or gao:A2G06_08380 or coc:Coch_0801 or coc:Coch_1491 or gbm:Gbem_1629

45. Adenylylsulfate Kinase, EC 2.7.1.25
   ATP + APS <-> ADP + 3-phosphoadenylylsulfate + H+  (cytosol)
   Genes: rpa:RPA0753 or brc:BCCGELA001_32535 or bcee:V568_102001 or fer:FNB15_04195

46. 5'-Nucleotidase, EC 3.1.3.5
   H2O + AMP -> Adenosine + Phosphate  (cytosol)
   Genes: coc:Coch_1351 or rai:RA0C_0648 or coc:Coch_1793 or mdv:C5Q96_06450 or ibu:IB211_02953c

47. ADENOSINE-KINASE-RXN, EC 2.7.1.20, 2.7.1.74
   ATP + Adenosine -> ADP + AMP + H+  (cytosol)
   Genes: coc:Coch_1627

48. Purine Nucleoside Phosphorylase, EC 2.4.2.1
   Phosphate + Adenosine <-> Adenine + Ribose 1-phosphate  (cytosol)
   Genes: coc:Coch_1936

49. Deoxyadenosine:orthophosphate ribosyltransferase, EC 2.4.2.1
   Adenine + deoxyribose-1-phosphate -> Phosphate + Deoxyadenosine  (cytosol)
   Genes: coc:Coch_1936

50. ATP:deoxyadenosine 5'-phosphotransferase, EC 2.7.1.76
   ATP + Deoxyadenosine <-> ADP + H+ + dAMP  (cytosol)
   Genes: coc:Coch_1627

51. 2'-Deoxyadenosine 5'-monophosphate phosphohydrolase, EC 3.1.3.5
   dAMP + H2O -> Deoxyadenosine + Phosphate  (cytosol)
   Genes: coc:Coch_1351 or rai:RA0C_0648 or coc:Coch_1793 or mdv:C5Q96_06450 or ibu:IB211_02953c

52. Xanthosine:Orthophosphate Ribosyltransferase, EC 2.4.2.-, 2.4.2.1
   XAN + Ribose 1-phosphate -> Phosphate + Xanthosine  (cytosol)
   Genes: coc:Coch_1936

53. Purine Nucleoside Phosphorylase, EC 2.4.2.1, 2.4.2.15
   Guanine + Ribose 1-phosphate -> Phosphate + Guanosine  (cytosol)
   Genes: coc:Coch_1936

54. Phosphoribosylaminoimidazole-Succinocarboxamide Synthetase, EC 6.3.2.6
   5'-Phosphoribosyl-4-carboxy-5-aminoimidazole + ATP + L-Aspartate -> SAICAR + ADP + Phosphate + 2 H+  (cytosol)
   Genes: coc:Coch_1529

55. Deoxyguanosine:orthophosphate ribosyltransferase, EC 2.4.2.1, 2.4.2.4
   Guanine + deoxyribose-1-phosphate -> Phosphate + Deoxyguanosine  (cytosol)
   Genes: coc:Coch_1936

56. 3.6.4.9-RXN, EC 3.6.1.15, 3.6.1.3, 3.6.1.5
   H2O + ATP -> ADP + Phosphate + H+  (cytosol)
   Genes: cbb:CLD_3264 or myr:MYRA21_2298 or coc:Coch_0243

57. 5-carboxyamino-1-(5-phospho-D-ribosyl)imidazole carboxymutase, EC 5.4.99.18
   5'-Phosphoribosyl-4-carboxy-5-aminoimidazole -> H+ + 5-phosphoribosyl-5-carboxyaminoimidazole  (cytosol)
   Genes: coc:Coch_1860

58. APS:ATP adenylyltransferase, EC 2.7.7.53
   ATP + APS -> Sulfate + H+ + AppppA  (cytosol)
   Genes: nac:AQV86_01485

59. P1,P4-Bis(5'-Adenosyl)-Tetraphosphate Adenylohydrolase, EC 3.6.1.17, 3.6.1.61
   AppppA + H2O <-> ATP + AMP + H+  (cytosol)
   Genes: dmr:Deima_2556

60. Bis(5'-Nucleosyl)-Tetraphosphatase (Symmetrical), EC 3.6.1.41
   H2O + AppppA <-> 2 ADP  (cytosol)
   Genes: oih:OB1223

61. ADP:ATP adenylyltransferase, EC 2.7.7.53
   ATP + ADP -> Phosphate + H+ + AppppA  (cytosol)
   Genes: nac:AQV86_01485

62. Gtp Diphosphokinase, EC 2.7.6.5
   ATP + GTP <-> AMP + 2 H+ + Guanosine 5'-triphosphate,3'-diphosphate  (cytosol)
   Genes: coc:Coch_0007

63. Guanosine-5'-Triphosphate,3'-Diphosphate Pyrophosphatase, EC 3.6.1.11, 3.6.1.40
   Guanosine 5'-triphosphate,3'-diphosphate + H2O -> Guanosine 3',5'-bis(diphosphate) + Phosphate + H+  (cytosol)
   Genes: pre:PCA10_30630 or thet:F1847_00030 or coc:Coch_2076 or hsc:HVS_14940

64. Guanosine-3',5'-bis(diphosphate) 3'-pyrophosphohydrolase, EC 3.1.7.2
   H2O + Guanosine 3',5'-bis(diphosphate) -> PPi + GDP  (cytosol)
   Genes: coc:Coch_0007

65. Allantoinase, EC 3.5.2.5
   (S)-(+)-allantoin + H2O -> Allantoate + H+  (cytosol)
   Genes: psya:AOT82_210

66. Adenylokinase, EC 2.7.4.3
   ATP + AMP + H+ <-> 2 ADP  (cytosol)
   Genes: coc:Coch_0490